Glyoxylate and dicarboxylate metabolism in Proteus mirabilis HI4320
Subsystem of AGORA2 Proteus mirabilis HI4320, a genome-scale metabolic model of Proteus mirabilis HI4320, version 2.01. It holds 8 reactions and 14 genes.
Reactions are grouped by the subsystem they have in other AGORA2 strains.

reaction | equation | compartment | EC | gene rule | PMID
2H3OGL: 2-Hydroxy-3-oxoadipate glyoxylate-lyase (carboxylating) | 2-Hydroxy-3-oxoadipate + CO2 ⇌ 2-Oxoglutarate + glyoxylate + H+ | cytoplasm | - | menD | -
GLXO1: Glyoxylate Oxidase | glyoxylate + H2O + NAD+ → 2 H+ + NADH + oxalate(2-) | cytoplasm | - | PMI_RS10410 or gapA or PMI_RS10410 | -
GLXS: Glyoxylate synthase, reversible | CoA + H+ + L-malate ⇌ Acetyl-CoA + glyoxylate + H2O | cytoplasm | 2.3.3.9 | 529507.6.2693_44.peg | -
GLYCLTDx: Glycolate dehydrogenase (NAD) | glyoxylate + H+ + NADH → glycolate + NAD+ | cytoplasm | 1.1.1.26 | ((ghrA or ghrB) and (ghrA or ghrB)) or ghrA or ghrB | -
GLYCLTDy: Glycolate Dehydrogenase (NADP) | glyoxylate + H+ + NADPH → glycolate + NADP+ | cytoplasm | 1.1.1.79 | (ghrB or ghrA) and (ghrB or ghrA) | -
FDH: Formate Dehydrogenase | Formate + NAD+ → CO2 + NADH | cytoplasm | 1.2.1.2 | PMI_RS11765 or PMI_RS15400 or fdnG or fdoI or fdxH or fdhD | -
GLYCK2: Glycerate Kinase | ATP + D-glycerate → D-Glycerate 2-phosphate + ADP + H+ | cytoplasm | 2.7.1.165, 2.7.1.31 | pdxY or pdxY | -
PGLYCP: Phosphoglycolate Phosphatase | 2-phosphonatoglycolate(3-) + H2O → glycolate + phosphate | cytoplasm | 3.1.3.18 | PMI_RS14995 or PMI_RS14995 | -

Genes: menD, PMI_RS11765, PMI_RS15400, fdnG, fdoI, fdxH, fdhD, PMI_RS10410, gapA, 529507.6.2693_44.peg, pdxY, ghrA, ghrB, PMI_RS14995